Naphthalene degradation in Staphylococcus aureus M1367
Subsystem of AGORA2 Staphylococcus aureus M1367, a genome-scale metabolic model of Staphylococcus aureus M1367, version 2.01. It holds 3 reactions and 1 gene.

reaction | equation | compartment | EC | gene rule | PMID
HSNOOX: salicylate,NADH:oxygen oxidoreductase | 4-Hydroxymethylsalicylate + 2 H+ + NADH + O2 → 4-Hydroxymethylcatechol + CO2 + H2O + NAD+ | cytosol | 1.14.13.1 | U7Y_RS13240 | -
MCREAOOX: salicylate,NADH:oxygen oxidoreductase | 2 H+ + m-Cresotic acid + NADH + O2 → 4-Methylcatechol + CO2 + H2O + NAD+ | cytosol | 1.14.13.1 | U7Y_RS13240 | -
SNOOX: salicylate,NADH:oxygen oxidoreductase | 3-Methylsalicylate + 2 H+ + NADH + O2 → 3-Methylcatechol + CO2 + H2O + NAD+ | cytosol | 1.14.13.1 | U7Y_RS13240 | -